Pathway: Biosynthesis of nucleotide sugars - Staphylococcus aureus subsp. aureus MRSA252 (MRSA)
KEGG pathway sar01250
Organism: Staphylococcus aureus subsp. aureus MRSA252 (MRSA) (Prokaryotes > Bacteria > Bacilli > Staphylococcus)
Projected from a reference pathway through KEGG orthologs, so not all of it need apply to this organism.
Class: Pathway map

## UDP-MurNAc biosynthesis, Fru-6P => UDP-MurNAc (module M00995, complete in this genome)
1. D-Fructose 6-phosphate => D-Glucosamine 6-phosphate. L-Glutamine + D-Fructose 6-phosphate <=> L-Glutamate + D-Glucosamine 6-phosphate (R00768, EC 2.6.1.16). Catalysed by glutamine---fructose-6-phosphate transaminase (isomerizing): glmS (SAR2242).
2. D-Glucosamine 6-phosphate => alpha-D-Glucosamine 1-phosphate. alpha-D-Glucosamine 1-phosphate <=> D-Glucosamine 6-phosphate (R02060, EC 5.4.2.10). Catalysed by phosphoglucosamine mutase: SAR2252.
3. alpha-D-Glucosamine 1-phosphate => N-Acetyl-alpha-D-glucosamine 1-phosphate. Acetyl-CoA + alpha-D-Glucosamine 1-phosphate <=> CoA + N-Acetyl-alpha-D-glucosamine 1-phosphate (R05332, EC 2.3.1.157). Catalysed by bifunctional UDP-N-acetylglucosamine pyrophosphorylase / glucosamine-1-phosphate N-acetyltransferase: gcaD (SAR0500).
4. N-Acetyl-alpha-D-glucosamine 1-phosphate => UDP-N-acetyl-alpha-D-glucosamine. UTP + N-Acetyl-alpha-D-glucosamine 1-phosphate <=> Diphosphate + UDP-N-acetyl-alpha-D-glucosamine (R00416, EC 2.7.7.23). Catalysed by bifunctional UDP-N-acetylglucosamine pyrophosphorylase / glucosamine-1-phosphate N-acetyltransferase: gcaD.
5. UDP-N-acetyl-alpha-D-glucosamine => UDP-N-acetyl-3-(1-carboxyvinyl)-D-glucosamine. Phosphoenolpyruvate + UDP-N-acetyl-alpha-D-glucosamine <=> UDP-N-acetyl-3-(1-carboxyvinyl)-D-glucosamine + Orthophosphate (R00660, EC 2.5.1.7). Catalysed by UDP-N-acetylglucosamine 1-carboxyvinyltransferase: murA1 (SAR2188), murA2 (SAR2212).
6. UDP-N-acetyl-3-(1-carboxyvinyl)-D-glucosamine => UDP-N-acetylmuramate. UDP-N-acetylmuramate + NAD+ <=> UDP-N-acetyl-3-(1-carboxyvinyl)-D-glucosamine + NADH + H+ (R03191, EC 1.3.1.98). Catalysed by UDP-N-acetylmuramate dehydrogenase: murB (SAR0792). Alternatively: UDP-N-acetylmuramate + NADP+ <=> UDP-N-acetyl-3-(1-carboxyvinyl)-D-glucosamine + NADPH + H+ (R03192, EC 1.3.1.98). Catalysed by UDP-N-acetylmuramate dehydrogenase: murB.

## UDP-L-FucNAc biosynthesis, UDP-GlcNAc => UDP-L-FucNAc (module M00923, complete in this genome)
1. UDP-N-acetyl-alpha-D-glucosamine => UDP-2-acetamido-2,6-dideoxy-beta-L-arabino-hexos-4-ulose. UDP-N-acetyl-alpha-D-glucosamine <=> UDP-2-acetamido-2,6-dideoxy-beta-L-arabino-hexos-4-ulose + H2O (R09697, EC 4.2.1.115). Catalysed by UDP-N-acetylglucosamine 4,6-dehydratase: capE (SAR0155).
2. UDP-2-acetamido-2,6-dideoxy-beta-L-arabino-hexos-4-ulose <=> UDP-2-acetamido-2,6-dideoxy-beta-L-lyxo-4-hexulose (R12553, EC 1.1.1.367). Catalysed by UDP-2-acetamido-2,6-beta-L-arabino-hexul-4-ose reductase: capF (SAR0156).
3. UDP-2-acetamido-2,6-dideoxy-beta-L-lyxo-4-hexulose => UDP-2-acetamido-2,6-dideoxy-beta-L-talose. UDP-2-acetamido-2,6-dideoxy-beta-L-lyxo-4-hexulose + NADPH + H+ <=> UDP-2-acetamido-2,6-dideoxy-beta-L-talose + NADP+ (R12552, EC 1.1.1.367). Catalysed by UDP-2-acetamido-2,6-beta-L-arabino-hexul-4-ose reductase: capF.
4. UDP-2-acetamido-2,6-dideoxy-beta-L-talose <=> UDP-N-acetyl-beta-L-fucosamine (R10676, EC 5.1.3.28). Catalysed by UDP-N-acetyl-L-fucosamine synthase: capG (SAR0157).

## UDP-Glc biosynthesis, Glc => UDP-Glc (module M00549, complete in this genome)
1. alpha-D-Glucose => alpha-D-Glucose 6-phosphate. ATP + alpha-D-Glucose <=> ADP + alpha-D-Glucose 6-phosphate (R01786, EC 2.7.1.2). Catalysed by glucokinase: glkA (SAR1624).
2. alpha-D-Glucose 6-phosphate => D-Glucose 1-phosphate. D-Glucose 1-phosphate <=> alpha-D-Glucose 6-phosphate (R00959, EC 5.4.2.2). Catalysed by phosphoglucomutase: SAR2576.
3. D-Glucose 1-phosphate => UDP-glucose. UTP + D-Glucose 1-phosphate <=> Diphosphate + UDP-glucose (R00289, EC 2.7.7.9). Catalysed by UTP--glucose-1-phosphate uridylyltransferase: gtaB (SAR2579).

## UDP-ManNAcA biosynthesis, UDP-GlcNAc => UDP-ManNAcA (module M01014, complete in this genome)
1. UDP-N-acetyl-alpha-D-glucosamine <=> UDP-N-acetyl-D-mannosamine (R00420, EC 5.1.3.14). Catalysed by UDP-N-acetylglucosamine 2-epimerase (non-hydrolysing): capP (SAR0166), mnaA (SAR2199).
2. UDP-N-acetyl-D-mannosamine => UDP-N-acetyl-D-mannosaminouronate. UDP-N-acetyl-D-mannosamine + 2 NAD+ + H2O <=> UDP-N-acetyl-D-mannosaminouronate + 2 NADH + 2 H+ (R03317, EC 1.1.1.336). Catalysed by UDP-N-acetyl-D-mannosaminuronic acid dehydrogenase: capO (SAR0165).

## Further reactions
  UDP-N-acetyl-alpha-D-glucosamine => UDP-2-acetamido-4-dehydro-2,6-dideoxyglucose. UDP-N-acetyl-alpha-D-glucosamine <=> UDP-2-acetamido-4-dehydro-2,6-dideoxyglucose + H2O (R10266, EC 4.2.1.135). Catalysed by UDP-N-acetylglucosamine 4,6-dehydratase: capD (SAR0154).
  D-Fructose 6-phosphate <=> D-Mannose 6-phosphate. D-Mannose 6-phosphate <=> D-Fructose 6-phosphate (R00772, EC 5.3.1.8). Catalysed by mannose-6-phosphate isomerase: SAR2231, pmi (SAR2721).
  UDP-glucose <=> UDP-alpha-D-galactose (R00291, EC 5.1.3.2). Catalysed by UDP-glucose 4-epimerase: SAR0130.
  alpha-D-Glucose 6-phosphate <=> D-Fructose 6-phosphate (R13199, EC 5.3.1.9). Catalysed by glucose-6-phosphate isomerase: SAR0924.
  D-Fructose => D-Fructose 6-phosphate. ATP + D-Fructose <=> ADP + D-Fructose 6-phosphate (R00760, EC 2.7.1.4). Catalysed by fructokinase: SAR2127.

## Modules complete in this genome
  UDP-Glc biosynthesis, Glc => UDP-Glc (M00549)
  UDP-L-FucNAc biosynthesis, UDP-GlcNAc => UDP-L-FucNAc (M00923)
  UDP-GlcNAc biosynthesis, prokaryotes, Fru-6P => UDP-GlcNAc (M00909)
  UDP-MurNAc biosynthesis, Fru-6P => UDP-MurNAc (M00995)
  UDP-ManNAcA biosynthesis, UDP-GlcNAc => UDP-ManNAcA (M01014)
